Peptide metabolism in Streptococcus mutans 5SM3
Subsystem of AGORA2 Streptococcus mutans 5SM3, a genome-scale metabolic model of Streptococcus mutans 5SM3, version 2.01. It holds 18 reactions and 3 genes.

1. Hydrolysis of L-alanyl-L-aspartate (ALAASP1c), EC 3.4.11.23
   L-alanyl-L-aspartate + Water <=> L-alanine + L-aspartate  (cytosol)
   Genes: (SMU50_RS02785 or WP_002262966.1) or SMU50_RS01725

2. Hydrolysis of L-alanyl-L-glutamine (ALAGLN1c), EC 3.4.11.23
   L-alanyl-L-glutamine + Water <=> L-alanine + L-glutamine  (cytosol)
   Genes: (SMU50_RS02785 or WP_002262966.1) or SMU50_RS01725

3. Hydrolysis of L-alanyl-L-glutamate (ALAGLU1c), EC 3.4.11.23
   L-alanyl-L-glutamate + Water <=> L-alanine + L-glutamate  (cytosol)
   Genes: (SMU50_RS02785 or WP_002262966.1) or SMU50_RS01725

4. Hydrolysis of L-alanylglycine (ALAGLY1c), EC 3.4.11.23
   L-alanylglycine + Water <=> L-alanine + Glycine  (cytosol)
   Genes: (SMU50_RS02785 or WP_002262966.1) or SMU50_RS01725

5. Hydrolysis of L-alanyl-L-histidine (ALAHIS1c), EC 3.4.11.23
   L-alanyl-L-histidine + Water <=> L-alanine + L-histidine  (cytosol)
   Genes: (WP_002262966.1 or SMU50_RS02785) or SMU50_RS01725

6. Hydrolysis of L-alanyl-L-leucine (ALALEU1c), EC 3.4.11.23
   L-alanyl-L-leucine + Water <=> L-alanine + L-leucine  (cytosol)
   Genes: (WP_002262966.1 or SMU50_RS02785) or SMU50_RS01725

7. Hydrolysis of L-alanyl-L-threonine (ALATHR1c), EC 3.4.11.23
   L-alanyl-L-threonine + Water <=> L-alanine + L-threonine  (cytosol)
   Genes: (SMU50_RS02785 or WP_002262966.1) or SMU50_RS01725

8. Hydrolysis of L-methionyl-L-alanine (METALA1c), EC 3.4.11.23
   Water + L-methionyl-L-alanine <=> L-alanine + L-methionine  (cytosol)
   Genes: (WP_002262966.1 or SMU50_RS02785) or SMU50_RS01725

9. Hydrolysis of Glycyl-L-methionine (GLYMET1c), EC 3.4.11.23
   Glycyl-L-methionine + Water <=> Glycine + L-methionine  (cytosol)
   Genes: (WP_002262966.1 or SMU50_RS02785) or SMU50_RS01725

10. Hydrolysis of Glycyl-L-asparagine (GLYASN1c), EC 3.4.11.23
   Glycyl-L-asparagine + Water <=> L-asparagine + Glycine  (cytosol)
   Genes: (WP_002262966.1 or SMU50_RS02785) or SMU50_RS01725

11. Hydrolysis of Glycyl-L-aspartate (GLYASP1c), EC 3.4.11.23
   Glycyl-L-aspartate + Water <=> L-aspartate + Glycine  (cytosol)
   Genes: (WP_002262966.1 or SMU50_RS02785) or SMU50_RS01725

12. Hydrolysis of Glycyl-L-glutamine (GLYGLN1c), EC 3.4.11.23
   Glycyl-L-glutamine + Water <=> L-glutamine + Glycine  (cytosol)
   Genes: (SMU50_RS02785 or WP_002262966.1) or SMU50_RS01725

13. Hydrolysis of Glycyl-L-glutamate (GLYGLU1c), EC 3.4.11.23
   Glycyl-L-glutamate + Water <=> L-glutamate + Glycine  (cytosol)
   Genes: (WP_002262966.1 or SMU50_RS02785) or SMU50_RS01725

14. Hydrolysis of Glycylleucine (GLYLEUHYDROc), EC 3.4.11.2
   Glycylleucine + Water <=> Glycine + L-leucine  (cytosol)
   Genes: (WP_002262966.1 or SMU50_RS02785) or SMU50_RS01725

15. Hydrolysis of Glycylphenylalanine (GLYPHEHYc), EC 3.4.11.2
   Glycylphenylalanine + Water <=> Glycine + L-phenylalanine  (cytosol)
   Genes: (SMU50_RS02785 or WP_002262966.1) or SMU50_RS01725

16. Hydrolysis of Prolylglycine (GLYPROPRO1c), EC 3.4.13.18
   Glycylproline + Water <=> Glycine + L-proline  (cytosol)
   Genes: (SMU50_RS02785 or WP_002262966.1) or SMU50_RS01725

17. Hydrolysis of Glycyl-L-tyrosine (GLYTYR1c), EC 3.4.11.23
   Glycyl-L-tyrosine + Water <=> Glycine + L-tyrosine  (cytosol)
   Genes: (WP_002262966.1 or SMU50_RS02785) or SMU50_RS01725

18. Gly-Cys aminopeptidase (AMPTASEGC)
   Gly-Cys + Water => L-cysteine + Glycine  (cytosol)
   Genes: (SMU50_RS02785 or WP_002262966.1) or SMU50_RS01725

Genes: SMU50_RS02785, WP_002262966.1, SMU50_RS01725